Phenylalanine metabolism in an organism or community that the file does not name
Subsystem of gapfilled_cpd00149_c0 (C-CoMP-STC/GEM-mit1002), a genome-scale metabolic model of an organism or community that the file does not name. It holds 11 reactions and 16 genes.
The model file names no subsystems; reactions are grouped by the subsystem or pathway that their identifiers have in BiGG, VMH, KEGG or MetaCyc, so a group may be only a fragment of its pathway.

reaction | equation | compartment | EC | gene rule | PMID
2-phenylacetamide amidohydrolase | H2O + H+ + 2-Phenylacetamide <=> NH3 + PACT | cytosol | 3.5.1.4 | 3639 | -
acetaldehyde:NAD+ oxidoreductase (CoA-acetylating) | NAD + CoA + Acetaldehyde <=> NADH + Acetyl-CoA + H+ | cytosol | 1.2.1.10 | 616 or 1394 or 3149 or 358 or 1446 | -
Succinyl-CoA:acetyl-CoA C-acyltransferase | Acetyl-CoA + Succinyl-CoA <=> CoA + 3-Oxoadipyl-CoA | cytosol | 2.3.1.-, 2.3.1.16, 2.3.1.174 | - | -
(S)-3-hydroxyacyl-CoA:NAD+ oxidoreductase | NAD + 4 H+ + (3S)-3-Hydroxyadipyl-CoA <=> NADH + 3-Oxoadipyl-CoA | cytosol | 1.1.1.157, 1.1.1.35 | 1681 or 1248 or 555 | -
L-Phenylalanine,tetrahydrobiopterin:oxygen oxidoreductase (4-hydroxylating) | O2 + L-Phenylalanine + Tetrahydrobiopterin => H2O + L-Tyrosine + Dihydrobiopterin | cytosol | 1.14.16.1 | 1115 | -
4-hydroxy-2-oxopentanoate pyruvate-lyase (acetaldehyde-forming) | Pyruvate + Acetaldehyde <=> 4-Hydroxy-2-oxovalerate | cytosol | 4.1.3.39 | 2018 | -
2-oxopent-4-enoate hydratase | H2O + Oxopent-4-enoate => 4-Hydroxy-2-oxovalerate | cytosol | 4.2.1.80 | 3231 | -
L-Phenylalanine:2-oxoglutarate aminotransferase | 2-Oxoglutarate + L-Phenylalanine <=> L-Glutamate + Phenylpyruvate | cytosol | 2.6.1.1, 2.6.1.5, 2.6.1.57 | 2548 or 2073 or 2183 | -
Phenylpyruvate:oxygen oxidoreductase (hydroxylating,decarboxylating) | O2 + Phenylpyruvate => CO2 + 2-Hydroxyphenylacetate | cytosol | 1.13.11.27 | 1490 | -
Phenyllactate:NAD+ oxidoreductase | NAD + PLCT <=> NADH + H+ + Phenylpyruvate | cytosol | 1.1.1.222, 1.1.1.237 | - | -
L-phenylalanine ammonia-lyase (trans-cinnamate-forming) | L-Phenylalanine => NH3 + (E)-Cinnamate | cytosol | 4.3.1.24, 4.3.1.25, 4.3.1.5 | - | -